KBase model GCF_000021025.1: One carbon pool by folate
Organism: Laribacter hongkongensis HLHK9
8 reactions and 6 genes.
The model file names no subsystems; reactions are grouped by the subsystem or pathway that their identifiers have in BiGG, VMH, KEGG or MetaCyc, so a group may be only a fragment of its pathway.

reaction | equation | compartment | EC | gene rule | PMID
5-methyltetrahydrofolate:NADP+ oxidoreductase | NADP + 5-Methyltetrahydrofolate <=> NADPH + H+ + 5-10-Methylenetetrahydrofolate | cytosol | 1.5.1.20 | LHK_RS02555 | -
5,10-methylenetetrahydrofolate:NADP+ oxidoreductase | NADP + 5-10-Methylenetetrahydrofolate <=> NADPH + 5-10-Methenyltetrahydrofolate | cytosol | 1.5.1.5 | LHK_RS04820 | -
5,10-Methenyltetrahydrofolate 5-hydrolase(decyclizing) | H2O + 5-10-Methenyltetrahydrofolate <=> H+ + 10-Formyltetrahydrofolate | cytosol | 3.5.4.9 | LHK_RS10350 or LHK_RS04820 | -
Formate:tetrahydrofolate ligase (ADP-forming) | ATP + Formate + Tetrahydrofolate <=> ADP + Phosphate + 10-Formyltetrahydrofolate | cytosol | 6.3.4.3 | LHK_RS10350 | -
5-methyltetrahydrofolate:NAD+ oxidoreductase | NAD + 5-Methyltetrahydrofolate <=> NADH + H+ + 5-10-Methylenetetrahydrofolate | cytosol | 1.5.1.20 | LHK_RS02555 | -
5-Formyltetrahydrofolate cyclo-ligase (ADP-forming) | ATP + 5-Formyltetrahydrofolate => ADP + Phosphate + 5-10-Methenyltetrahydrofolate | cytosol | 6.3.3.2 | LHK_RS14790 | -
5,6,7,8-Tetrahydrofolate:NADP+ oxidoreductase | NADP + Tetrahydrofolate <=> NADPH + H+ + Dihydrofolate | cytosol | 1.5.1.3 | LHK_RS01365 or LHK_RS03705 | -
Dihydrofolate:NADP+ oxidoreductase | NADP + Dihydrofolate <=> NADPH + H+ + Folate | cytosol | 1.5.1.3 | LHK_RS01365 or LHK_RS03705 | -

Genes: LHK_RS02555, LHK_RS04820, LHK_RS10350, LHK_RS14790, LHK_RS01365, LHK_RS03705